Anaeromyxobacter dehalogenans 2CP-C SEED model (ModelSEED/ProjectNotebooks): pyrimidine conversions
Organism: Anaeromyxobacter dehalogenans
26 reactions and 15 genes.

reaction | equation | compartment | EC | gene rule | PMID
rxn01513: ATP:dTMP phosphotransferase | ATP + dTMP <=> ADP + dTDP | cytosol | 2.7.4.9 | peg.1716 or peg.3302 or peg.3521 or peg.940 | -
rxn01512: ATP:nucleoside-diphosphate phosphatransferase | ATP + dTDP <=> ADP + TTP | cytosol | 2.7.4.6 | peg.1624 | -
rxn00364: ATP:CMP phosphotransferase | ATP + CMP <=> ADP + CDP | cytosol | 2.7.4.14 | peg.1510 | -
rxn00409: ATP:nucleoside-diphosphate phosphatransferase | ATP + CDP <=> ADP + CTP | cytosol | 2.7.4.6 | peg.1624 | -
rxn00410: UTP:ammonia ligase(ADP-forming) | ATP + NH3 + UTP <=> ADP + Phosphate + CTP + 2 H+ | cytosol | 6.3.4.2 | peg.4160 | -
rxn01218: 2'-Deoxycytidine 5'-monophosphate phosphohydrolase | H2O + dCMP => Phosphate + H+ + Deoxycytidine | cytosol | 3.1.3.5 | peg.3098 | -
rxn01800: Deoxycytidine aminohydrolase | H2O + H+ + Deoxycytidine => NH3 + Deoxyuridine | cytosol | 3.5.4.5 | peg.618 | -
rxn01678: ATP:nucleoside-diphosphate phosphatransferase | ATP + dUDP <=> ADP + dUTP | cytosol | 2.7.4.6 | peg.1624 | -
rxn00117: ATP:nucleoside-diphosphate phosphatransferase | ATP + UDP <=> ADP + UTP | cytosol | 2.7.4.6 | peg.1624 | -
rxn00368: UTP:cytidine 5'-phosphotransferase | UTP + Cytidine <=> UDP + CMP | cytosol | 2.7.1.48 | peg.3711 | -
rxn00412: UTP:ammonia ligase(ADP-forming) | H2O + ATP + L-Glutamine + UTP => ADP + Phosphate + L-Glutamate + CTP + 2 H+ | cytosol | 6.3.4.2 | peg.4160 | -
rxn05289: TRDR | NADPH + H+ + trdox <=> NADP + trdrd | cytosol | 1.8.1.9 | peg.2659 or peg.3937 | -
rxn01219: ATP:CMP phosphotransferase | ATP + dCMP <=> ADP + dCDP | cytosol | 2.7.4.14 | peg.1510 | -
rxn01673: ATP:nucleoside-diphosphate phosphatransferase | ATP + dCDP <=> ADP + dCTP | cytosol | 2.7.4.6 | peg.1624 | -
rxn01145: Thymidylate 5'-phosphohydrolase | H2O + dTMP => Phosphate + H+ + Thymidine | cytosol | 3.1.3.5 | peg.3098 | -
rxn00711: UMP:pyrophosphate phosphoribosyltransferase | Uracil + PRPP => PPi + UMP | cytosol | 2.4.2.9 | peg.125 or peg.1612 | -
rxn00708: Uridine 5'-monophosphate phosphohydrolase | H2O + UMP => Phosphate + H+ + Uridine | cytosol | 3.1.3.5 | peg.3098 | -
rxn00715: ITP:uridine 5'-phosphotransferase | ITP + Uridine <=> IDP + UMP | cytosol | 2.7.1.48 | peg.3711 | -
rxn00515: ATP:nucleoside-diphosphate phosphatransferase | ATP + IDP <=> ADP + ITP | cytosol | 2.7.4.6 | peg.1624 | -
rxn00709: ATP:uridine 5'-phosphotransferase | ATP + Uridine <=> ADP + UMP | cytosol | 2.7.1.48 | peg.3711 | -
rxn00713: GTP:uridine 5'-phosphotransferase | GTP + Uridine <=> GDP + UMP | cytosol | 2.7.1.48 | peg.3711 | -
rxn00363: Cytidine-5'-monophosphate phosphohydrolase | H2O + CMP => Phosphate + H+ + Cytidine | cytosol | 3.1.3.5 | peg.3098 | -
rxn00369: GTP:cytidine 5'-phosphotransferase | GTP + Cytidine <=> GDP + CMP | cytosol | 2.7.1.48 | peg.3711 | -
rxn01648: Cytidine:orthophosphate alpha-D-ribosyltransferase | Phosphate + H+ + Cytidine <=> Cytosine + Ribose 1-phosphate | cytosol | 2.4.2.2 | peg.615 | -
rxn01368: Cytidine aminohydrolase | H2O + H+ + Cytidine => NH3 + Uridine | cytosol | 3.5.4.5 | peg.618 | -
rxn00365: ATP:cytidine 5'-phosphotransferase | ATP + Cytidine <=> ADP + CMP | cytosol | 2.7.1.48 | peg.3711 | -